ophiobolin F biosynthesis in an organism or community that the file does not name
Subsystem of metaCycRxns (SysBioChalmers/RAVEN), a genome-scale metabolic model of an organism or community that the file does not name. It holds 3 reactions.

reaction | equation | compartment | EC | gene rule | PMID
FARNESYLTRANSTRANSFERASE-RXN: trans,trans-Farnesyl-diphosphate:isopentenyl-diphosphate | Isopentenyldiphosphate + Farnesyldiphosphate => Geranylgeranyl diphosphate + PPi | several | 2.5.1.29 | - | -
RXN-8813: GGTT | Isopentenyldiphosphate + Geranylgeranyl diphosphate => pendp + PPi | several | 2.5.1.81 | - | -
RXN-15427 | pendp + H2O => Ophiobolene + PPi | several | 4.2.3.145 | - | -